Valine, leucine, and isoleucine metabolism in Lactobacillus delbrueckii ZN7a 9
Subsystem of AGORA2 Lactobacillus delbrueckii ZN7a 9, a genome-scale metabolic model of Lactobacillus delbrueckii ZN7a 9, version 2.01. It holds 6 reactions and 2 genes.
Reactions are grouped by the subsystem they have in other AGORA2 strains.

1. Isoleucine Transaminase, EC 2.6.1.42
   2-Oxoglutarate + L-isoleucine <=> 3-methyl-2-oxopentanoate + L-glutamate  (cytoplasm)
   Genes: 1217420.3.141_18.peg

2. 2-oxoisovalerate dehydrogenase (acylating; 3-methyl-2-oxopentanoate), EC 1.2.1.25
   3-methyl-2-oxopentanoate + CoA + NAD+ => 2-methylbutanoyl-CoA(4-) + CO2 + NADH  (cytoplasm)

3. Leucine Transaminase, EC 2.6.1.42, 2.6.1.6, 2.6.1.67
   2-Oxoglutarate + L-leucine <=> 4-methyl-2-oxopentanoate + L-glutamate  (cytoplasm)
   Genes: 1217420.3.141_18.peg

4. 2-oxoisovalerate dehydrogenase (acylating; 4-methyl-2-oxopentaoate), EC 1.2.1.25
   4-methyl-2-oxopentanoate + CoA + NAD+ <=> CO2 + Isovaleryl-CoA + NADH  (cytoplasm)

5. Valine Transaminase, EC 2.6.1.42, 2.6.1.6
   2-Oxoglutarate + L-valine <=> 3-methyl-2-oxobutanoate + L-glutamate  (cytoplasm)
   Genes: 1217420.3.141_18.peg

6. 2-Methylacetyl-CoA thiolase, EC 2.3.1.16
   2-methylacetoacetyl-CoA(4-) + CoA => Acetyl-CoA + Propanoyl-CoA  (cytoplasm)
   Genes: B506_RS01555